Pathway: Glutathione metabolism - Pseudoalteromonas sp. PS1M3
KEGG pathway psps00480
Organism: Pseudoalteromonas sp. PS1M3 (Prokaryotes > Bacteria > other Gammaproteobacteria > Pseudoalteromonas)
Projected from a reference pathway through KEGG orthologs, so not all of it need apply to this organism.
Only part of this genome's gene assignments is listed here.
Class: Metabolism > Metabolism of other amino acids

[Glutathione biosynthesis, glutamate => glutathione (module M00118, complete in this genome)]
(1) L-Glutamate => gamma-L-Glutamyl-L-cysteine. ATP + L-Glutamate + L-Cysteine <=> ADP + Orthophosphate + gamma-L-Glutamyl-L-cysteine (R00894, EC 6.3.2.2). Catalysed by glutamate---cysteine ligase: gshA (PS1M3_22350).
(2) gamma-L-Glutamyl-L-cysteine => Glutathione. ATP + gamma-L-Glutamyl-L-cysteine + Glycine <=> ADP + Orthophosphate + Glutathione (R00497, EC 6.3.2.3). Catalysed by glutathione synthase: gshB (PS1M3_27380).

[Further reactions]
* NADPH + Glutathione disulfide => NADP+ + Glutathione. 2 Glutathione + NADP+ <=> Glutathione disulfide + NADPH + H+ (R00115, EC 1.8.1.7). Catalysed by glutathione reductase (NADPH): gor (PS1M3_03560).
* Glutathione => Glutathione disulfide. Hydrogen peroxide + 2 Glutathione <=> Glutathione disulfide + 2 H2O (R00274, EC 1.11.1.9). Catalysed by glutathione peroxidase: gpo (PS1M3_18140).
* Glutathione => Cys-Gly + L-Glutamate. Glutathione + H2O <=> Cys-Gly + L-Glutamate (R00494, EC 3.4.19.13). Catalysed by gamma-glutamyltranspeptidase / glutathione hydrolase: ggt_1 (PS1M3_15930), ggt_2 (PS1M3_21780).
* Glutathione + L-Amino acid => (5-L-Glutamyl)-L-amino acid + Cys-Gly. Glutathione + L-Amino acid <=> Cys-Gly + (5-L-Glutamyl)-L-amino acid (R01262, EC 2.3.2.2). Catalysed by gamma-glutamyltranspeptidase / glutathione hydrolase: ggt_1, ggt_2.
* R-S-Glutathione => R-S-Cysteinylglycine + L-Glutamate. R-S-Glutathione + H2O <=> R-S-Cysteinylglycine + L-Glutamate (R03916, EC 2.3.2.2). Catalysed by gamma-glutamyltranspeptidase / glutathione hydrolase: ggt_1, ggt_2.
* NADP+ => NADPH. Isocitrate + NADP+ <=> 2-Oxoglutarate + CO2 + NADPH + H+ (R00267, EC 1.1.1.42). Catalysed by isocitrate dehydrogenase: icd (PS1M3_13300).
* NADP+ => NADPH. 6-Phospho-D-gluconate + NADP+ <=> D-Ribulose 5-phosphate + CO2 + NADPH + H+ (R01528, EC 1.1.1.44). Catalysed by 6-phosphogluconate dehydrogenase: gnd (PS1M3_14330).
* NADP+ => NADPH. beta-D-Glucose 6-phosphate + NADP+ <=> D-Glucono-1,5-lactone 6-phosphate + NADPH + H+ (R02736, EC 1.1.1.363, 1.1.1.49). Catalysed by glucose-6-phosphate 1-dehydrogenase: zwf (PS1M3_19950).
* Putrescine => Spermidine. S-Adenosylmethioninamine + Putrescine <=> 5'-Methylthioadenosine + Spermidine (R01920, EC 2.5.1.16). Catalysed by spermidine synthase: speE_2 (PS1M3_01790).
* Cadaverine => Aminopropylcadaverine. S-Adenosylmethioninamine + Cadaverine <=> 5'-Methylthioadenosine + Aminopropylcadaverine (R08359, EC 2.5.1.16). Catalysed by spermidine synthase: speE_2.

[Modules complete in this genome]
* Glutathione biosynthesis, glutamate => glutathione (M00118)
